Transport of unknown mechanism in an organism or community that the file does not name
Subsystem of SRR9275361.asm1 (Gibbons-Lab/2021_microbiome_course_data), a genome-scale metabolic model of an organism or community that the file does not name. It holds 5 reactions.
The model file names no subsystems; reactions are grouped by the subsystem or pathway that their identifiers have in BiGG, VMH, KEGG or MetaCyc, so a group may be only a fragment of its pathway.

- Acetamide [extracellular space] → Acetamide [cytosol]. Acetamide transport, extracellular, no gene assigned.
- Biotin [cytosol] ⇌ Biotin [extracellular space]. Release of biotin across the basolatral membrane, no gene assigned.
- 4,5-dihydroxy-2,3-pentanedione [cytosol] → 4,5-dihydroxy-2,3-pentanedione [extracellular space]. DHPt, no gene assigned.
- Isobutanol [cytosol] → Isobutanol [extracellular space]. IBTOLt, no gene assigned.
- Thiamin [extracellular space] ⇌ Thiamin [cytosol]. Thiamine transprot (passive - red blood cell), no gene assigned.